SRR9275562.asm1 (Gibbons-Lab/2021_microbiome_course_data): Starch and sucrose metabolism
Organism: an organism or community that the file does not name
13 reactions and 10 genes.
The model file names no subsystems; reactions are grouped by the subsystem or pathway that their identifiers have in BiGG, VMH, KEGG or MetaCyc, so a group may be only a fragment of its pathway.

- Cellobiose + H2O <-> 2 D-Glucose in the cytosol. Beta-glucosidase (EC 3.2.1.21, 3.2.1.74), encoded by k141_18_6 or k141_33_171.
- H2O + Maltose 6'-phosphate <-> D-Glucose 6-phosphate + D-Glucose in the cytosol. Maltose 6  phosphate glucosidase (EC 3.2.1.122), no gene assigned.
- H2O + Sucrose 6-phosphate -> Beta-D-fructose + D-Glucose 6-phosphate in the cytosol. FFSD_2, encoded by k141_33_26.
- 4 ADPglucose -> 4 ADP + Glycogen 4 units linear glucan + 4 H+ in the cytosol. Glycogen synthase  ADPGlc   4 units, no gene assigned.
- Glycogen 4 units linear glucan -> Branching glycogen 4 units in the cytosol. 1 4 alpha glucan branching enzyme  glyg4n   bglyg4n, encoded by k141_67_83.
- Branching glycogen 4 units + 4 Phosphate -> 4 D-Glucose 1-phosphate in the cytosol. Glycogen phosphorylase  4 units, encoded by k141_50_55.
- Branching glycogen 4 units -> Glycogen 4 units linear glucan in the cytosol. Glycogen debranching enzyme  bglyg4n   glyg4n, encoded by k141_67_100.
- Glycogen 4 units linear glucan + 4 Phosphate -> 4 D-Glucose 1-phosphate in the cytosol. Glycogen phosphorylase  4 units, encoded by k141_50_55.
- Branching glycogen 4 units + H2O -> Maltotetraose in the cytosol. Isoamylase, encoded by k141_67_100.
- ATP + Maltose <-> ADP + H+ + Alpha-maltose 1-phosphate in the cytosol. RXN-12960, no gene assigned.
- 2 Alpha-maltose 1-phosphate -> Glycogen 4 units linear glucan + 2 Phosphate in the cytosol. Maltosyltransferase  4 units specific, encoded by k141_42_78.
- H2O + Maltose -> 2 D-Glucose in the cytosol. Alpha glucosidase (EC 3.2.1.20), encoded by k141_43_3 or k141_43_5.
- Maltose + Phosphate -> H2O + Maltose 6'-phosphate in the cytosol. MNXR86162, encoded by k141_13_9.